8-amino-7-oxononanoate biosynthesis I in an organism or community that the file does not name
Subsystem of SGB_006 (petemeng/metagenomics-best-practices), a genome-scale metabolic model of an organism or community that the file does not name. It holds 76 reactions and 17 genes.

reaction | equation | compartment | EC | gene rule | PMID
6-Carboxyhexanoyl-CoA:L-alanine C-carboxyhexanoyltransferase (decarboxylating) | H+ + L-Alanine + Pimeloyl-CoA → CO2 + CoA + 8-Amino-7-oxononanoate | cytosol | 2.3.1.47 | SGB_006__k141_25822_2 or SGB_006__k141_41137_2 | -
Dodecanoyl-[acyl-carrier protein]:malonyl-CoA C-acyltransferase(decarboxylating, oxoacyl- and enoyl-reducing) | H+ + NADH + (2E)-Dodecenoyl-[acp] → NAD + Dodecanoyl-ACP | cytosol | 2.3.1.85, 2.3.1.86 | SGB_006__k141_14574_10 or SGB_006__k141_26827_2 or SGB_006__k141_30010_7 or SGB_006__k141_45418_13 or SGB_006__k141_46508_5 | -
dodecanoyl-[acyl-carrier-protein]:malonyl-[acyl-carrier-protein] C-acyltransferase (decarboxylating) | H+ + Dodecanoyl-ACP + Malonyl-acyl-carrierprotein- → CO2 + 3-oxotetradecanoyl-acp + ACP | cytosol | 2.3.1.179, 2.3.1.41 | SGB_006__k141_13347_2 or SGB_006__k141_14574_10 or SGB_006__k141_26827_2 or SGB_006__k141_29131_1 or SGB_006__k141_30010_7 or SGB_006__k141_38698_2 or SGB_006__k141_39904_1 or SGB_006__k141_45418_13 or SGB_006__k141_46508_5 or SGB_006__k141_48981_3 | -
(3R)-3-Hydroxytetradecanoyl-[acyl-carrier-protein]:NADP+ oxidoreductase | NADP + HMA ⇌ H+ + NADPH + 3-oxotetradecanoyl-acp | cytosol | 2.3.1.85, 2.3.1.86 | SGB_006__k141_14574_10 or SGB_006__k141_26827_2 or SGB_006__k141_29131_2 or SGB_006__k141_30010_7 or SGB_006__k141_45418_13 or SGB_006__k141_46508_5 or SGB_006__k141_48981_1 | -
(3R)-3-Hydroxybutanoyl-[acyl-carrier-protein] hydro-lyase | (R)-3-Hydroxybutanoyl-[acyl-carrier protein] → H2O + But-2-enoyl-[acyl-carrier protein] | cytosol | 4.2.1.59 | SGB_006__k141_27592_3 or SGB_006__k141_45597_4 or SGB_006__k141_5325_1 | -
Butyryl-[acyl-carrier protein]:malonyl-CoA C-acyltransferase(decarboxylating, oxoacyl- and enoyl-reducing) | H+ + NADH + But-2-enoyl-[acyl-carrier protein] → NAD + Butyryl-ACP | cytosol | 2.3.1.85, 2.3.1.86 | SGB_006__k141_14574_10 or SGB_006__k141_26827_2 or SGB_006__k141_30010_7 or SGB_006__k141_45418_13 or SGB_006__k141_46508_5 | -
butyryl-[acyl-carrier protein]:malonyl-[acyl-carrier-protein] C-acyltransferase (decarboxylating) | H+ + Butyryl-ACP + Malonyl-acyl-carrierprotein- → CO2 + 3-Oxohexanoyl-[acp] + ACP | cytosol | 2.3.1.179, 2.3.1.41 | SGB_006__k141_13347_2 or SGB_006__k141_14574_10 or SGB_006__k141_26827_2 or SGB_006__k141_29131_1 or SGB_006__k141_30010_7 or SGB_006__k141_38698_2 or SGB_006__k141_39904_1 or SGB_006__k141_45418_13 or SGB_006__k141_46508_5 or SGB_006__k141_48981_3 | -
(3R)-3-Hydroxyhexanoyl-[acyl-carrier-protein]:NADP+ oxidoreductase | NADP + D-3-Hydroxyhexanoyl-[acp] ⇌ H+ + NADPH + 3-Oxohexanoyl-[acp] | cytosol | 2.3.1.85, 2.3.1.86 | SGB_006__k141_14574_10 or SGB_006__k141_26827_2 or SGB_006__k141_29131_2 or SGB_006__k141_30010_7 or SGB_006__k141_45418_13 or SGB_006__k141_46508_5 or SGB_006__k141_48981_1 | -
3-hydroxyacyl-[acyl-carrier-protein] dehydratase (n-C4:0) | (R)-3-Hydroxyacyl-[acyl-carrier protein] ⇌ H2O + But-2-enoyl-[acyl-carrier protein] | cytosol | 4.2.1.59 | SGB_006__k141_27592_3 or SGB_006__k141_45597_4 or SGB_006__k141_5325_1 | -
(3R)-3-Hydroxybutanoyl-[acyl-carrier-protein] hydro-lyase | D-3-Hydroxyhexanoyl-[acp] ⇌ H2O + (2E)-Hexenoyl-[acp] | cytosol | 2.3.1.85, 2.3.1.86 | SGB_006__k141_14574_10 or SGB_006__k141_26827_2 or SGB_006__k141_27592_3 or SGB_006__k141_30010_7 or SGB_006__k141_45418_13 or SGB_006__k141_45597_4 or SGB_006__k141_46508_5 or SGB_006__k141_5325_1 | -
Hexanoyl-[acyl-carrier protein]:malonyl-CoA C-acyltransferase(decarboxylating, oxoacyl- and enoyl-reducing) | H+ + NADH + (2E)-Hexenoyl-[acp] → NAD + Hexanoyl-ACP | cytosol | 2.3.1.85, 2.3.1.86 | SGB_006__k141_14574_10 or SGB_006__k141_26827_2 or SGB_006__k141_30010_7 or SGB_006__k141_45418_13 or SGB_006__k141_46508_5 | -
hexanoyl-[acyl-carrier protein]:malonyl-[acyl-carrier-protein] C-acyltransferase (decarboxylating) | H+ + Hexanoyl-ACP + Malonyl-acyl-carrierprotein- → CO2 + 3-oxooctanoyl-acp + ACP | cytosol | 2.3.1.179, 2.3.1.41 | SGB_006__k141_13347_2 or SGB_006__k141_14574_10 or SGB_006__k141_26827_2 or SGB_006__k141_29131_1 or SGB_006__k141_30010_7 or SGB_006__k141_38698_2 or SGB_006__k141_39904_1 or SGB_006__k141_45418_13 or SGB_006__k141_46508_5 or SGB_006__k141_48981_3 | -
(3R)-3-Hydroxyoctanoyl-[acyl-carrier-protein]:NADP+ oxidoreductase | NADP + (R)-3-Hydroxyoctanoyl-[acyl-carrier protein] ⇌ H+ + NADPH + 3-oxooctanoyl-acp | cytosol | 2.3.1.85, 2.3.1.86 | SGB_006__k141_14574_10 or SGB_006__k141_26827_2 or SGB_006__k141_29131_2 or SGB_006__k141_30010_7 or SGB_006__k141_45418_13 or SGB_006__k141_46508_5 or SGB_006__k141_48981_1 | -
(3R)-3-Hydroxypalmitoyl-[acyl-carrier-protein] hydro-lyase | R-3-hydroxypalmitoyl-acyl-carrierprotein- ⇌ H2O + (2E)-Hexadecenoyl-[acp] | cytosol | 2.3.1.85, 2.3.1.86 | SGB_006__k141_14574_10 or SGB_006__k141_26827_2 or SGB_006__k141_27592_3 or SGB_006__k141_30010_7 or SGB_006__k141_45418_13 or SGB_006__k141_45597_4 or SGB_006__k141_46508_5 or SGB_006__k141_5325_1 | -
Hexadecanoyl-[acyl-carrier protein]:malonyl-CoA C-acyltransferase(decarboxylating, oxoacyl- and enoyl-reducing) | H+ + NADH + (2E)-Hexadecenoyl-[acp] → NAD + hexadecanoyl-acp | cytosol | 2.3.1.85, 2.3.1.86 | SGB_006__k141_14574_10 or SGB_006__k141_26827_2 or SGB_006__k141_30010_7 or SGB_006__k141_45418_13 or SGB_006__k141_46508_5 | -
trans hexadecenoyl-[acp] reductase | H+ + NADH + (2E)-Hexadecenoyl-[acp] → NAD + Palmitoyl-ACP | cytosol | 1.3.1.9 | - | -
3-oxoacyl-[acyl-carrier-protein] synthase (n-C18:0) | H+ + Malonyl-acyl-carrierprotein- + Palmitoyl-ACP → CO2 + ACP + 3-Oxooctadecanoyl-[acyl-carrier protein] | cytosol | 2.3.1.179, 2.3.1.41 | SGB_006__k141_29131_1 or SGB_006__k141_39904_1 or SGB_006__k141_48981_3 | -
3-oxoacyl-[acyl-carrier-protein] reductase (n-C18:0) | H+ + NADPH + 3-Oxooctadecanoyl-[acyl-carrier protein] ⇌ NADP + R-3-Hydroxyoctadecanoyl-acyl-carrierprotein- | cytosol | 1.1.1.100 | SGB_006__k141_29131_2 or SGB_006__k141_48981_1 | -
3-hydroxyacyl-[acyl-carrier-protein] dehydratase (n-C18:0) | R-3-Hydroxyoctadecanoyl-acyl-carrierprotein- → H2O + trans-octadec-2-enoyl-[acyl-carrier protein] | cytosol | 4.2.1.59 | SGB_006__k141_27592_3 or SGB_006__k141_45597_4 or SGB_006__k141_5325_1 | -
(3R)-3-Hydroxybutanoyl-[acyl-carrier-protein] hydro-lyase | (R)-3-Hydroxyoctanoyl-[acyl-carrier protein] → H2O + (2E)-Octenoyl-[acp] | cytosol | 2.3.1.85, 2.3.1.86 | SGB_006__k141_14574_10 or SGB_006__k141_26827_2 or SGB_006__k141_27592_3 or SGB_006__k141_30010_7 or SGB_006__k141_45418_13 or SGB_006__k141_45597_4 or SGB_006__k141_46508_5 or SGB_006__k141_5325_1 | -
Octanoyl-[acyl-carrier protein]:malonyl-CoA C-acyltransferase(decarboxylating, oxoacyl- and enoyl-reducing) | H+ + NADH + (2E)-Octenoyl-[acp] → NAD + Octanoyl-ACP | cytosol | 2.3.1.85, 2.3.1.86 | SGB_006__k141_14574_10 or SGB_006__k141_26827_2 or SGB_006__k141_30010_7 or SGB_006__k141_45418_13 or SGB_006__k141_46508_5 | -
Octanoyl-[acyl-carrier protein]:malonyl-[acyl-carrier-protein] C-acyltransferase (decarboxylating) | H+ + Octanoyl-ACP + Malonyl-acyl-carrierprotein- → CO2 + 3-oxodecanoyl-acp + ACP | cytosol | 2.3.1.179, 2.3.1.41 | SGB_006__k141_13347_2 or SGB_006__k141_14574_10 or SGB_006__k141_26827_2 or SGB_006__k141_29131_1 or SGB_006__k141_30010_7 or SGB_006__k141_38698_2 or SGB_006__k141_39904_1 or SGB_006__k141_45418_13 or SGB_006__k141_46508_5 or SGB_006__k141_48981_3 | -
(3R)-3-Hydroxydecanoyl-[acyl-carrier-protein]:NADP+ oxidoreductase | H+ + NADPH + 3-oxodecanoyl-acp → NADP + (R)-3-Hydroxydecanoyl-[acyl-carrier protein] | cytosol | 2.3.1.85, 2.3.1.86 | SGB_006__k141_14574_10 or SGB_006__k141_26827_2 or SGB_006__k141_29131_2 or SGB_006__k141_30010_7 or SGB_006__k141_45418_13 or SGB_006__k141_46508_5 or SGB_006__k141_48981_1 | -
(3R)-3-Hydroxybutanoyl-[acyl-carrier-protein] hydro-lyase | (R)-3-Hydroxydecanoyl-[acyl-carrier protein] ⇌ H2O + (2E)-Decenoyl-[acp] | cytosol | 2.3.1.85, 2.3.1.86 | SGB_006__k141_14574_10 or SGB_006__k141_26827_2 or SGB_006__k141_27592_3 or SGB_006__k141_30010_7 or SGB_006__k141_45418_13 or SGB_006__k141_45597_4 or SGB_006__k141_46508_5 or SGB_006__k141_5325_1 | -
Decanoyl-[acyl-carrier protein]:malonyl-CoA C-acyltransferase(decarboxylating, oxoacyl- and enoyl-reducing) | H+ + NADH + (2E)-Decenoyl-[acp] → NAD + Decanoyl-ACP | cytosol | 2.3.1.85, 2.3.1.86 | SGB_006__k141_14574_10 or SGB_006__k141_26827_2 or SGB_006__k141_30010_7 or SGB_006__k141_45418_13 or SGB_006__k141_46508_5 | -
Decanoyl-[acyl-carrier protein]:malonyl-[acyl-carrier-protein] C-acyltransferase (decarboxylating) | H+ + Decanoyl-ACP + Malonyl-acyl-carrierprotein- → CO2 + 3-oxododecanoyl-acp + ACP | cytosol | 2.3.1.179, 2.3.1.41 | SGB_006__k141_13347_2 or SGB_006__k141_14574_10 or SGB_006__k141_26827_2 or SGB_006__k141_29131_1 or SGB_006__k141_30010_7 or SGB_006__k141_38698_2 or SGB_006__k141_39904_1 or SGB_006__k141_45418_13 or SGB_006__k141_46508_5 or SGB_006__k141_48981_3 | -
(3R)-3-Hydroxydodecanoyl-[acyl-carrier-protein]:NADP+ oxidoreductase | NADP + D-3-Hydroxydodecanoyl-[acp] ⇌ H+ + NADPH + 3-oxododecanoyl-acp | cytosol | 2.3.1.85, 2.3.1.86 | SGB_006__k141_14574_10 or SGB_006__k141_26827_2 or SGB_006__k141_29131_2 or SGB_006__k141_30010_7 or SGB_006__k141_45418_13 or SGB_006__k141_46508_5 or SGB_006__k141_48981_1 | -
(3R)-3-Hydroxypalmitoyl-[acyl-carrier-protein] hydro-lyase | HMA ⇌ H2O + (2E)-Tetradecenoyl-[acp] | cytosol | 2.3.1.85, 2.3.1.86 | SGB_006__k141_14574_10 or SGB_006__k141_26827_2 or SGB_006__k141_27592_3 or SGB_006__k141_30010_7 or SGB_006__k141_45418_13 or SGB_006__k141_45597_4 or SGB_006__k141_46508_5 or SGB_006__k141_5325_1 | -
Tetradecanoyl-[acyl-carrier protein]:malonyl-CoA C-acyltransferase(decarboxylating, oxoacyl- and enoyl-reducing) | H+ + NADH + (2E)-Tetradecenoyl-[acp] → NAD + Myristoyl-ACP | cytosol | 2.3.1.85, 2.3.1.86 | SGB_006__k141_14574_10 or SGB_006__k141_26827_2 or SGB_006__k141_30010_7 or SGB_006__k141_45418_13 or SGB_006__k141_46508_5 | -
Tetradecanoyl-[acyl-carrier protein]:malonyl-[acyl-carrier-protein] C-acyltransferase (decarboxylating) | H+ + Myristoyl-ACP + Malonyl-acyl-carrierprotein- → CO2 + 3-oxohexadecanoyl-acp + ACP | cytosol | 2.3.1.179, 2.3.1.41 | SGB_006__k141_13347_2 or SGB_006__k141_14574_10 or SGB_006__k141_26827_2 or SGB_006__k141_29131_1 or SGB_006__k141_30010_7 or SGB_006__k141_38698_2 or SGB_006__k141_39904_1 or SGB_006__k141_45418_13 or SGB_006__k141_46508_5 or SGB_006__k141_48981_3 | -
(3R)-3-Hydroxypalmitoyl-[acyl-carrier-protein]:NADP+ oxidoreductase | NADP + R-3-hydroxypalmitoyl-acyl-carrierprotein- ⇌ H+ + NADPH + 3-oxohexadecanoyl-acp | cytosol | 2.3.1.85, 2.3.1.86 | SGB_006__k141_14574_10 or SGB_006__k141_26827_2 or SGB_006__k141_29131_2 or SGB_006__k141_30010_7 or SGB_006__k141_45418_13 or SGB_006__k141_46508_5 or SGB_006__k141_48981_1 | -
(3R)-3-Hydroxybutanoyl-[acyl-carrier protein]:NADP+ oxidoreductase | NADP + (R)-3-Hydroxybutanoyl-[acyl-carrier protein] ⇌ H+ + NADPH + Acetoacetyl-ACP | cytosol | 2.3.1.85, 2.3.1.86 | SGB_006__k141_14574_10 or SGB_006__k141_26827_2 or SGB_006__k141_29131_2 or SGB_006__k141_30010_7 or SGB_006__k141_45418_13 or SGB_006__k141_46508_5 or SGB_006__k141_48981_1 | -
Acyl-[acyl-carrier-protein]:malonyl-[acyl-carrier-protein] C-acyltransferase (decarboxylating) | H+ + Malonyl-acyl-carrierprotein- + Acetyl-ACP → CO2 + Acetoacetyl-ACP + ACP | cytosol | 2.3.1.179, 2.3.1.41 | SGB_006__k141_13347_2 or SGB_006__k141_14574_10 or SGB_006__k141_26827_2 or SGB_006__k141_29131_1 or SGB_006__k141_30010_7 or SGB_006__k141_38698_2 or SGB_006__k141_39904_1 or SGB_006__k141_45418_13 or SGB_006__k141_46508_5 or SGB_006__k141_48981_3 | -
4-methyl-3-oxo-hexanoyl-ACP:NADP+ oxidoreductase | H+ + NADPH + 4-methyl-3-oxo-hexanoyl-ACP ⇌ NADP + 4-methyl-3-hydroxy-hexanoyl-ACP | cytosol | 1.1.1.100 | SGB_006__k141_29131_2 or SGB_006__k141_48981_1 | -
6-methyl-3-oxo-octanoyl-ACP:NADP+ oxidoreductase | H+ + NADPH + 6-methyl-3-oxo-octanoyl-ACP ⇌ NADP + 6-methyl-3-hydroxy-octanoyl-ACP | cytosol | 1.1.1.100 | SGB_006__k141_29131_2 or SGB_006__k141_48981_1 | -
8-methyl-3-oxo-decanoyl-ACP:NADP+ oxidoreductase | H+ + NADPH + 8-methyl-3-oxo-decanoyl-ACP ⇌ NADP + 8-methyl-3-hydroxy-decanoyl-ACP | cytosol | 1.1.1.100 | SGB_006__k141_29131_2 or SGB_006__k141_48981_1 | -
10-methyl-3-oxo-dodecanoyl-ACP:NADP+ oxidoreductase | H+ + NADPH + 10-methyl-3-oxo-dodecanoyl-ACP ⇌ NADP + 10-methyl-3-hydroxy-dodecanoyl-ACP | cytosol | 1.1.1.100 | SGB_006__k141_29131_2 or SGB_006__k141_48981_1 | -
12-methyl-3-oxo-tetra-decanoyl-ACP:NADP+ oxidoreductase | H+ + NADPH + 12-methyl-3-oxo-tetra-decanoyl-ACP ⇌ NADP + 12-methyl-3-hydroxy-tetra-decanoyl-ACP | cytosol | 1.1.1.100 | SGB_006__k141_29131_2 or SGB_006__k141_48981_1 | -
14-methyl-3-oxo-hexa-decanoyl-ACP:NADP+ oxidoreductase | H+ + NADPH + 14-methyl-3-oxo-hexa-decanoyl-ACP ⇌ NADP + 14-methyl-3-hydroxy-hexa-decanoyl-ACP | cytosol | 1.1.1.100 | SGB_006__k141_29131_2 or SGB_006__k141_48981_1 | -
5-methyl-3-oxo-hexanoyl-ACP:NADP+ oxidoreductase | H+ + NADPH + 5-methyl-3-oxo-hexanoyl-ACP ⇌ NADP + 5-methyl-3-hydroxy-hexanoyl-ACP | cytosol | 1.1.1.100 | SGB_006__k141_29131_2 or SGB_006__k141_48981_1 | -
7-methyl-3-oxo-octanoyl-ACP:NADP+ oxidoreductase | H+ + NADPH + 7-methyl-3-oxo-octanoyl-ACP ⇌ NADP + 7-methyl-3-hydroxy-octanoyl-ACP | cytosol | 1.1.1.100 | SGB_006__k141_29131_2 or SGB_006__k141_48981_1 | -
9-methyl-3-oxo-decanoyl-ACP:NADP+ oxidoreductase | H+ + NADPH + 9-methyl-3-oxo-decanoyl-ACP ⇌ NADP + 9-methyl-3-hydroxy-decanoyl-ACP | cytosol | 1.1.1.100 | SGB_006__k141_29131_2 or SGB_006__k141_48981_1 | -
11-methyl-3-oxo-dodecanoyl-ACP:NADP+ oxidoreductase | H+ + NADPH + 11-methyl-3-oxo-dodecanoyl-ACP ⇌ NADP + 11-methyl-3-hydroxy-dodecanoyl-ACP | cytosol | 1.1.1.100 | SGB_006__k141_29131_2 or SGB_006__k141_48981_1 | -
13-methyl-3-oxo-tetra-decanoyl-ACP:NADP+ oxidoreductase | H+ + NADPH + 13-methyl-3-oxo-tetra-decanoyl-ACP ⇌ NADP + 13-methyl-3-hydroxy-tetra-decanoyl-ACP | cytosol | 1.1.1.100 | SGB_006__k141_29131_2 or SGB_006__k141_48981_1 | -
15-methyl-3-oxo-hexa-decanoyl-ACP:NADP+ oxidoreductase | H+ + NADPH + 15-methyl-3-oxo-hexa-decanoyl-ACP ⇌ NADP + 15-methyl-3-hydroxy-hexa-decanoyl-ACP | cytosol | 1.1.1.100 | SGB_006__k141_29131_2 or SGB_006__k141_48981_1 | -
4-methyl-3-oxo-pentanoyl-ACP:NADP+ oxidoreductase | H+ + NADPH + 4-methyl-3-oxo-pentanoyl-ACP ⇌ NADP + 4-methyl-3-hydroxy-pentanoyl-ACP | cytosol | 1.1.1.100 | SGB_006__k141_29131_2 or SGB_006__k141_48981_1 | -
6-methyl-3-oxo-heptanoyl-ACP:NADP+ oxidoreductase | H+ + NADPH + 6-methyl-3-oxo-heptanoyl-ACP ⇌ NADP + 6-methyl-3-hydroxy-heptanoyl-ACP | cytosol | 1.1.1.100 | SGB_006__k141_29131_2 or SGB_006__k141_48981_1 | -
8-methyl-3-oxo-nonanoyl-ACP:NADP+ oxidoreductase | H+ + NADPH + 8-methyl-3-oxo-nonanoyl-ACP ⇌ NADP + 8-methyl-3-hydroxy-nonanoyl-ACP | cytosol | 1.1.1.100 | SGB_006__k141_29131_2 or SGB_006__k141_48981_1 | -
10-methyl-3-oxo-undecanoyl-ACP:NADP+ oxidoreductase | H+ + NADPH + 10-methyl-3-oxo-undecanoyl-ACP ⇌ NADP + 10-methyl-3-hydroxy-undecanoyl-ACP | cytosol | 1.1.1.100 | SGB_006__k141_29131_2 or SGB_006__k141_48981_1 | -
12-methyl-3-oxo-tridecanoyl-ACP:NADP+ oxidoreductase | H+ + NADPH + 12-methyl-3-oxo-tridecanoyl-ACP ⇌ NADP + 12-methyl-3-hydroxy-tridecanoyl-ACP | cytosol | 1.1.1.100 | SGB_006__k141_29131_2 or SGB_006__k141_48981_1 | -
14-methyl-3-oxo-pentadecanoyl-ACP:NADP+ oxidoreductase | H+ + NADPH + 14-methyl-3-oxo-pentadecanoyl-ACP ⇌ NADP + 14-methyl-3-hydroxy-pentadecanoyl-ACP | cytosol | 1.1.1.100 | SGB_006__k141_29131_2 or SGB_006__k141_48981_1 | -
3-Hydroxyoctodecanoyl-ACP:NADP+ oxidoreductase | H+ + NADPH + 3-Oxooctodecanoyl-ACP ⇌ NADP + 3-Hydroxyoctodecanoyl-ACP | cytosol | 1.1.1.100 | SGB_006__k141_29131_2 or SGB_006__k141_48981_1 | -
acyl-[acyl-carrier-protein]:NAD+ oxidoreductase | H+ + NADH + trans-2,3-Dehydroacyl-[acyl-carrier protein] → NAD + Acyl-[acyl-carrier protein] | cytosol | 1.3.1.9 | - | -
(3R)-3-Hydroxypalmitoyl-[acyl-carrier protein] hydro-lyase | R-3-hydroxypalmitoyl-acyl-carrierprotein- ⇌ H2O + 2-Hexadecenoyl-[acyl-carrier protein] | cytosol | 4.2.1.59 | SGB_006__k141_27592_3 or SGB_006__k141_45597_4 or SGB_006__k141_5325_1 | -
rxn07579 | H+ + NADH + (2E)-Octadecenoyl-[acp] → NAD + Stearoyl-[acyl-carrier protein] | cytosol | 1.3.1.9 | - | -
3-oxoacyl-[acyl-carrier-protein] synthase (n-C12:1) | H+ + Malonyl-acyl-carrierprotein- + cis-dec-3-enoyl-[acyl-carrier protein] → CO2 + ACP + 3-oxo-cis-dodec-5-enoyl-[acyl-carrier protein] | cytosol | 2.3.1.179, 2.3.1.41 | SGB_006__k141_29131_1 or SGB_006__k141_39904_1 or SGB_006__k141_48981_3 | -
3-oxoacyl-[acyl-carrier-protein] reductase (n-C12:1) | H+ + NADPH + 3-oxo-cis-dodec-5-enoyl-[acyl-carrier protein] ⇌ NADP + (R)-3-hydroxy-cis-dodec-5-enoyl-[acyl-carrier protein] | cytosol | 1.1.1.100 | SGB_006__k141_29131_2 or SGB_006__k141_48981_1 | -
3-hydroxyacyl-[acyl-carrier-protein] dehydratase (n-C12:1) | (R)-3-hydroxy-cis-dodec-5-enoyl-[acyl-carrier protein] → H2O + trans-3-cis-5-dodecenoyl-[acyl-carrier protein] | cytosol | 4.2.1.59 | SGB_006__k141_27592_3 or SGB_006__k141_45597_4 or SGB_006__k141_5325_1 | -
enoyl-[acyl-carrier-protein] reductase (NADH) (n-C12:1) | H+ + NADH + trans-3-cis-5-dodecenoyl-[acyl-carrier protein] ⇌ NAD + cis-dodec-5-enoyl-[acyl-carrier protein] | cytosol | 1.3.1.9 | - | -
3-oxoacyl-[acyl-carrier-protein] synthase (n-C14:1) | H+ + Malonyl-acyl-carrierprotein- + cis-dodec-5-enoyl-[acyl-carrier protein] → CO2 + ACP + 3-oxo-cis-myristol-7-eoyl-[acyl-carrier protein] | cytosol | 2.3.1.179, 2.3.1.41 | SGB_006__k141_29131_1 or SGB_006__k141_39904_1 or SGB_006__k141_48981_3 | -
3-oxoacyl-[acyl-carrier-protein] reductase (n-C14:1) | H+ + NADPH + 3-oxo-cis-myristol-7-eoyl-[acyl-carrier protein] ⇌ NADP + (R)-3-hydroxy-cis-myristol-7-eoyl-[acyl-carrier protein] | cytosol | 1.1.1.100 | SGB_006__k141_29131_2 or SGB_006__k141_48981_1 | -
3-hydroxyacyl-[acyl-carrier-protein] dehydratase (n-C14:1) | (R)-3-hydroxy-cis-myristol-7-eoyl-[acyl-carrier protein] → H2O + trans-3-cis-7-myristoleoyl-[acyl-carrier protein] | cytosol | 4.2.1.59 | SGB_006__k141_27592_3 or SGB_006__k141_45597_4 or SGB_006__k141_5325_1 | -
enoyl-[acyl-carrier-protein] reductase (NADH) (n-C14:1) | H+ + NADH + trans-3-cis-7-myristoleoyl-[acyl-carrier protein] ⇌ NAD + Tetradecenoyl-ACP | cytosol | 1.3.1.9 | - | -
3-oxoacyl-[acyl-carrier-protein] synthase (n-C16:1) | H+ + Malonyl-acyl-carrierprotein- + Tetradecenoyl-ACP → CO2 + ACP + 3-oxo-cis-palm-9-eoyl-[acyl-carrier protein] | cytosol | 2.3.1.179, 2.3.1.41 | SGB_006__k141_29131_1 or SGB_006__k141_39904_1 or SGB_006__k141_48981_3 | -
3-oxoacyl-[acyl-carrier-protein] reductase (n-C16:1) | H+ + NADPH + 3-oxo-cis-palm-9-eoyl-[acyl-carrier protein] ⇌ NADP + (R)-3-hydroxy-cis-palm-9-eoyl-[acyl-carrier protein] | cytosol | 1.1.1.100 | SGB_006__k141_29131_2 or SGB_006__k141_48981_1 | -
3-hydroxyacyl-[acyl-carrier-protein] dehydratase (n-C16:1) | (R)-3-hydroxy-cis-palm-9-eoyl-[acyl-carrier protein] → H2O + trans-3-cis-9-palmitoleoyl-[acyl-carrier protein] | cytosol | 4.2.1.59 | SGB_006__k141_27592_3 or SGB_006__k141_45597_4 or SGB_006__k141_5325_1 | -
enoyl-[acyl-carrier-protein] reductase (NADH) (n-C16:1) | H+ + NADH + trans-3-cis-9-palmitoleoyl-[acyl-carrier protein] ⇌ NAD + Hexadecenoyl-ACP | cytosol | 1.3.1.9 | - | -
3-oxoacyl-[acyl-carrier-protein] synthase (n-C18:1) | H+ + Malonyl-acyl-carrierprotein- + Hexadecenoyl-ACP → CO2 + ACP + 3-oxo-cis-vacc-11-enoyl-[acyl-carrier protein] | cytosol | 2.3.1.179, 2.3.1.41 | SGB_006__k141_29131_1 or SGB_006__k141_39904_1 or SGB_006__k141_48981_3 | -
3-oxoacyl-[acyl-carrier-protein] reductase (n-C18:1) | H+ + NADPH + 3-oxo-cis-vacc-11-enoyl-[acyl-carrier protein] ⇌ NADP + (R)-3-hydroxy-cis-vacc-11-enoyl-[acyl-carrier protein] | cytosol | 1.1.1.100 | SGB_006__k141_29131_2 or SGB_006__k141_48981_1 | -
3-hydroxyacyl-[acyl-carrier-protein] dehydratase (n-C18:1) | (R)-3-hydroxy-cis-vacc-11-enoyl-[acyl-carrier protein] → H2O + trans-3-cis-11-vacceoyl-[acyl-carrier protein] | cytosol | 4.2.1.59 | SGB_006__k141_27592_3 or SGB_006__k141_45597_4 or SGB_006__k141_5325_1 | -
enoyl-[acyl-carrier-protein] reductase (NADH) (n-C18:1) | H+ + NADH + trans-3-cis-11-vacceoyl-[acyl-carrier protein] ⇌ NAD + Octadecenoyl-ACP | cytosol | 1.3.1.9 | - | -
b-ketoacyl synthetase (Iso-C14:0) | 12 H+ + 8 NADPH + 4 Malonyl-acyl-carrierprotein- + Iso-C6:0 ACP → 4 H2O + 4 CO2 + 8 NADP + 4 ACP + Iso-C14:0 ACP | cytosol | 2.3.1.179, 2.3.1.41 | SGB_006__k141_29131_1 or SGB_006__k141_39904_1 or SGB_006__k141_48981_3 | -
b-ketoacyl synthetase (Iso-C15:0) | 12 H+ + 8 NADPH + 4 Malonyl-acyl-carrierprotein- + Iso-C7:0 ACP → 4 H2O + 4 CO2 + 8 NADP + 4 ACP + iso-C15:0 ACP | cytosol | 2.3.1.179, 2.3.1.41 | SGB_006__k141_29131_1 or SGB_006__k141_39904_1 or SGB_006__k141_48981_3 | -
b-ketoacyl synthetase (C15:0) | 15 H+ + 10 NADPH + 5 Malonyl-acyl-carrierprotein- + Fatty Acid (n-C5:0 ACP) → 5 H2O + 5 CO2 + 10 NADP + 5 ACP + pentadecanoyl-ACP (n-C15:0ACP) | cytosol | 2.3.1.179, 2.3.1.41 | SGB_006__k141_29131_1 or SGB_006__k141_39904_1 or SGB_006__k141_48981_3 | -
b-ketoacyl synthetase (Iso-C16:0) | 15 H+ + 10 NADPH + 5 Malonyl-acyl-carrierprotein- + Iso-C6:0 ACP → 5 H2O + 5 CO2 + 10 NADP + 5 ACP + Iso-C16:0 ACP | cytosol | 2.3.1.179, 2.3.1.41 | SGB_006__k141_29131_1 or SGB_006__k141_39904_1 or SGB_006__k141_48981_3 | -
b-ketoacyl synthetase (C17:0) | 18 H+ + 12 NADPH + 6 Malonyl-acyl-carrierprotein- + Fatty Acid (n-C5:0 ACP) → 6 H2O + 6 CO2 + 12 NADP + 6 ACP + heptadecanoyl-ACP (n-C17:0ACP) | cytosol | 2.3.1.179, 2.3.1.41 | SGB_006__k141_29131_1 or SGB_006__k141_39904_1 or SGB_006__k141_48981_3 | -